Cardiolipin Biosynthesis CL(i-16:0/17:0/19:0/20:0) (SMP0237854, PW239601)

Organism: Homo sapiens
Category: Metabolite Pathway / Metabolic

Description
Cardiolipin (CL) is an important component of the inner mitochondrial membrane where it constitutes about 20% of the total lipid composition. It is essential for the optimal function of numerous enzymes that are involved in mitochondrial energy metabolism (Wikipedia). Cardiolipin biosynthesis occurs mainly in the mitochondria, but there also exists an alternative synthesis route for CDP-diacylglycerol that takes place in the endoplasmic reticulum. This second route may supplement this pathway. All membrane-localized enzymes are coloured dark green in the image. First, dihydroxyacetone phosphate (or glycerone phosphate) from glycolysis is used by the cytosolic enzyme glycerol-3-phosphate dehydrogenase [NAD(+)] to synthesize sn-glycerol 3-phosphate. Second, the mitochondrial outer membrane enzyme glycerol-3-phosphate acyltransferase esterifies an acyl-group to the sn-1 position of sn-glycerol 3-phosphate to form 1-acyl-sn-glycerol 3-phosphate (lysophosphatidic acid or LPA). Third, the enzyme 1-acyl-sn-glycerol-3-phosphate acyltransferase converts LPA into phosphatidic acid (PA or 1,2-diacyl-sn-glycerol 3-phosphate) by esterifying an acyl-group to the sn-2 position of the glycerol backbone. PA is then transferred to the inner mitochondrial membrane to continue cardiolipin synthesis. Fourth, magnesium-dependent phosphatidate cytidylyltransferase catalyzes the conversion of PA into CDP-diacylglycerol. Fifth, CDP-diacylglycerol--glycerol-3-phosphate 3-phosphatidyltransferase synthesizes phosphatidylglycerophosphate (PGP). Sixth, phosphatidylglycerophosphatase and protein-tyrosine phosphatase dephosphorylates PGP to form phosphatidylglycerol (PG). Last, cardiolipin synthase catalyzes the synthesis of cardiolipin by transferring a phosphatidyl group from a second CDP-diacylglycerol to PG. It requires a divalent metal cation cofactor.

Proteins
Glycerol-3-phosphate dehydrogenase [NAD(+)], cytoplasmic (GPD1, P21695); 1-Acyl-sn-glycerol-3-phosphate acyltransferase epsilon (AGPAT5, Q9NUQ2); Phosphatidate cytidylyltransferase 2 (CDS2, O95674); CDP-diacylglycerol--glycerol-3-phosphate 3-phosphatidyltransferase, mitochondrial (PGS1, Q32NB8); Phosphatidylglycerophosphatase and protein-tyrosine phosphatase 1 (PTPMT1, Q8WUK0); Cardiolipin synthase (CRLS1, Q9UJA2); Glycerol-3-phosphate acyltransferase

Genes in the diagram
GPAM

Metabolites
Coenzyme A; Cytidine monophosphate; Cytidine triphosphate; Dihydroxyacetone phosphate; Glycerol 3-phosphate; Heptadecanoyl-CoA; Hydrogen Ion; Isohexadecanoyl-CoA; NAD; NADH; PG(16:0/16:0); Phosphate; Pyrophosphate; Water

Reactions among these elements
1. Dihydroxyacetone phosphate + NADH => Glycerol 3-phosphate + NAD; catalyst: Glycerol-3-phosphate dehydrogenase [NAD(+)], cytoplasmic (GPD1)

References
PMID 16678169, PMID 21173190, PMID 22409430, PMID 18238778, PMID 16460752, PMID 24549054, PMID 7772607, PMID 14702039, PMID 17974005